AGORA2 Escherichia coli FRIK1997: Thiamine metabolism
Organism: Escherichia coli FRIK1997
15 reactions and 22 genes.

1. 4-amino-5-hydroxymethyl-2-methylpyrimidine synthetase (AHMMPS)
   5-amino-1-(5-phospho-D-ribosyl)imidazole + H2O → 4-Amino-5-hydroxymethyl-2-methylpyrimidine + glycolaldehyde + 0.5 O2 + phosphate  (cytosol)
   Genes: BC48_RS26870

2. hydroxymethylpyrimidine kinase (ATP) (HMPK1), EC 2.7.1.49
   4-Amino-5-hydroxymethyl-2-methylpyrimidine + ATP → 4-Amino-2-methyl-5-phosphomethylpyrimidine + ADP + H+  (cytosol)
   Genes: BC48_RS15890

3. phosphomethylpyrimidine kinase (PMPK), EC 2.7.4.7
   4-Amino-2-methyl-5-phosphomethylpyrimidine + ATP → 2-Methyl-4-amino-5-hydroxymethylpyrimidine diphosphate + ADP  (cytosol)
   Genes: 1005480.3.2930_18.peg

4. thiamine-phosphate diphosphorylase (TMPPP), EC 2.5.1.3
   2-Methyl-4-amino-5-hydroxymethylpyrimidine diphosphate + 4-Methyl-5-(2-phosphoethyl)-thiazole + H+ → Diphosphate + Thiamin monophosphate  (cytosol)
   Genes: BC48_RS26865

5. Thiamin Phosphatase (THMP), EC 3.1.3.1, 3.1.3.100, 3.1.3.2
   H2O + Thiamin monophosphate → phosphate + Thiamin  (cytosol)
   Genes: WP_001302045.1

6. thiamine kinase (TMK), EC 2.7.1.89
   ATP + Thiamin → ADP + H+ + Thiamin monophosphate  (cytosol)
   Genes: WP_001116570.1 or BC48_RS08465

7. thiamine-phosphate kinase (TMPK), EC 2.7.4.16
   ATP + Thiamin monophosphate → ADP + Thiamine diphosphate  (cytosol)
   Genes: WP_000742111.1 or BC48_RS03175

8. Thiamine-phosphate diphosphorylase (TMPPP_1)
   2-Methyl-4-amino-5-hydroxymethylpyrimidine diphosphate + 4-Methyl-5-[2-(phosphonooxy)ethyl]-1,3-thiazole-2-carboxylate + 2 H+ ⇌ CO2 + Diphosphate + Thiamin monophosphate  (cytosol)
   Genes: 1005480.3.5086_5.peg

9. thiaminase (TMN), EC 3.5.99.2
   H2O + Thiamin → 4-Amino-5-hydroxymethyl-2-methylpyrimidine + 4-Methyl-5-(2-hydroxyethyl)-thiazole + H+  (cytosol)
   Genes: BC48_RS04430 or WP_001237072.1

10. hydroxyethylthiazole kinase (HETZK), EC 2.7.1.50
   4-Methyl-5-(2-hydroxyethyl)-thiazole + ATP → 4-Methyl-5-(2-phosphoethyl)-thiazole + ADP + H+  (cytosol)
   Genes: BC48_RS15895 or WP_001195634.1

11. 4-amino-2-methyl-5-phosphomethylpyrimidine synthetase (AMPMS2)
   5-amino-1-(5-phospho-D-ribosyl)imidazole + H2O + NAD+ → 4-Amino-2-methyl-5-phosphomethylpyrimidine + 2 Formate + 3 H+ + NADH  (cytosol)

12. 4-amino-2-methyl-5-phosphomethylpyrimidine synthetase (AMPMS3)
   5-amino-1-(5-phospho-D-ribosyl)imidazole + S-Adenosyl-L-methionine → 4-Amino-2-methyl-5-phosphomethylpyrimidine + carbon monoxide + 5-Deoxyadenosine + Formate + 2 H+ + L-methionine  (cytosol)
   Genes: 1005480.3.5087_16.peg

13. tRNA uracil 4-sulfurtransferase (THII)
   Adenylyl-[ThiS protein] + S-sulfanylcysteine-[IscS protein] + NADPH ⇌ AMP + HS-[IscS protein] + NADP+ + Thiocarboxy-[ThiS protein]  (cytosol)
   Genes: 1005480.3.619_15.peg

14. Thiazole synthase (DXYTST)
   1-deoxy-D-xylulose 5-phosphate + Iminoglycine + Thiocarboxy-[ThiS protein] ⇌ 2-[(2R,5Z)-2-Carboxy-4-methylthiazol-5(2H)-ylidene]ethyl phosphate + 2 H2O + H+ + [ThiS protein]  (cytosol)
   Genes: 1005480.3.5083.peg

15. thiazole phosphate synthesis (THZPSN)
   ATP + L-cysteine + 1-deoxy-D-xylulose 5-phosphate + L-tyrosine → 4-Hydroxy-benzyl alcohol + 4-Methyl-5-(2-phosphoethyl)-thiazole + L-alanine + AMP + CO2 + H2O + H+ + Diphosphate  (cytosol)
   Genes: BC48_RS26850 and WP_000144581.1 and (WP_001166238.1 or BC48_RS26855) and unknown gene and BC48_RS26860 and unknown gene